A KEGG organism pathway
Organism: Granulibacter bethesdensis NIH3.1 (Prokaryotes > Bacteria > Alphaproteobacteria > Granulibacter) (part 7 of 7)
Projected from a reference pathway through KEGG orthologs, so not all of it need apply to this organism.

## Further reactions
  4a-Hydroxytetrahydrobiopterin <=> Dihydrobiopterin. 4a-Hydroxytetrahydrobiopterin <=> Dihydrobiopterin + H2O (R04734, EC 4.2.1.96). Catalysed by 4a-hydroxytetrahydrobiopterin dehydratase: GbCGDNIH3_0777.
  3-Dehydrosphinganine <=> Oxidized ceramide. 3-Dehydrosphinganine + Acyl-CoA <=> Oxidized ceramide + CoA (R13552, EC 2.3.1.-). Catalysed by bacterial ceramide synthase: GbCGDNIH3_0235.
  Reduced FMN <=> Dimethylbenzimidazole. Reduced FMN + Oxygen <=> Dimethylbenzimidazole + D-Erythrose 4-phosphate + H2O (R09083, EC 1.13.11.79). Catalysed by 5,6-dimethylbenzimidazole synthase: GbCGDNIH3_1100.
  5,6,7,8-Tetrahydromethanopterin + Formaldehyde <=> 5,10-Methylenetetrahydromethanopterin. 5,6,7,8-Tetrahydromethanopterin + Formaldehyde <=> 5,10-Methylenetetrahydromethanopterin + H2O (R08058, EC 4.2.1.147). Catalysed by 5,6,7,8-tetrahydromethanopterin hydro-lyase: GbCGDNIH3_0524, GbCGDNIH3_0770.
  Methylamine <=> N-Methyl-L-glutamate. Methylamine + L-Glutamate <=> Ammonia + N-Methyl-L-glutamate (R01586, EC 2.1.1.21). Catalysed by methylamine---glutamate N-methyltransferase subunit A: GbCGDNIH3_2113; methylamine---glutamate N-methyltransferase subunit B: GbCGDNIH3_2112; methylamine---glutamate N-methyltransferase subunit C: GbCGDNIH3_2111.
  N-Methyl-L-glutamate <=> Formaldehyde. N-Methyl-L-glutamate + Acceptor + H2O <=> L-Glutamate + Formaldehyde + Reduced acceptor (R00609, EC 1.5.99.5). Catalysed by methylglutamate dehydrogenase subunit A: GbCGDNIH3_0177; methylglutamate dehydrogenase subunit B: GbCGDNIH3_0175; methylglutamate dehydrogenase subunit C: GbCGDNIH3_0174; methylglutamate dehydrogenase subunit D: GbCGDNIH3_0173.
  Trimethylamine N-oxide <=> Dimethylamine. Trimethylamine N-oxide <=> Dimethylamine + Formaldehyde (R02512, EC 4.1.2.32). Catalysed by trimethylamine-oxide aldolase: GbCGDNIH3_1824.
  Trimethylamine <=> Trimethylamine N-oxide. Trimethylamine + NADPH + H+ + Oxygen <=> Trimethylamine N-oxide + NADP+ + H2O (R05623, EC 1.14.13.148). Catalysed by trimethylamine monooxygenase: GbCGDNIH3_1825.
  Molybdoenzyme molybdenum cofactor <=> Guanylyl molybdenum cofactor. Molybdoenzyme molybdenum cofactor + GTP <=> Guanylyl molybdenum cofactor + Diphosphate (R11581, EC 2.7.7.77). Catalysed by molybdenum cofactor guanylyltransferase: GbCGDNIH3_2366.
  Molybdoenzyme molybdenum cofactor <=> Cytidylyl molybdenum cofactor. Molybdoenzyme molybdenum cofactor + CTP <=> Cytidylyl molybdenum cofactor + Diphosphate (R11582, EC 2.7.7.76). Catalysed by molybdenum cofactor cytidylyltransferase: GbCGDNIH3_0925.
  Propanoate <=> Propanoyl-CoA. ATP + Propanoate + CoA <=> AMP + Diphosphate + Propanoyl-CoA (R00925, EC 6.2.1.1). Catalysed by acetyl-CoA synthetase: GbCGDNIH3_0265.
  myo-Inositol 4-phosphate <=> myo-Inositol. myo-Inositol 4-phosphate + H2O <=> myo-Inositol + Orthophosphate (R01186, EC 3.1.3.25). Catalysed by myo-inositol-1(or 4)-monophosphatase: GbCGDNIH3_1084.
  1D-myo-Inositol 3-phosphate <=> CDP-1L-myo-inositol. CTP + 1D-myo-Inositol 3-phosphate <=> Diphosphate + CDP-1L-myo-inositol (R09669, EC 2.7.7.74). Catalysed by 1L-myo-inositol 1-phosphate cytidylyltransferase: GbCGDNIH3_0237.
  Creatinine <=> Creatine. Creatinine + H2O <=> Creatine (R01884, EC 3.5.2.10). Catalysed by creatinine amidohydrolase: GbCGDNIH3_0830.
  L-Glutamate 5-semialdehyde <=> L-Glutamate. L-Glutamate 5-semialdehyde + NAD+ + H2O <=> L-Glutamate + NADH + H+ (R00245, EC 1.2.1.88). Catalysed by RHH-type transcriptional regulator, proline utilization regulon repressor / proline dehydrogenase / delta 1-pyrroline-5-carboxylate dehydrogenase: GbCGDNIH3_0110.
  3'-Phosphoadenylyl sulfate <=> Adenylyl sulfate. 3'-Phosphoadenylyl sulfate + H2O <=> Adenylyl sulfate + Orthophosphate (R00508, EC 3.1.3.7). Catalysed by 3'(2'), 5'-bisphosphate nucleotidase: GbCGDNIH3_2201.
  sn-Glycerol 3-phosphate <=> Glycerone phosphate. sn-Glycerol 3-phosphate + NAD+ <=> Glycerone phosphate + NADH + H+ (R00842, EC 1.1.1.94). Catalysed by glycerol-3-phosphate dehydrogenase (NAD(P)+): GbCGDNIH3_2427.
  sn-Glycerol 3-phosphate <=> Glycerone phosphate. sn-Glycerol 3-phosphate + NADP+ <=> Glycerone phosphate + NADPH + H+ (R00844, EC 1.1.1.94). Catalysed by glycerol-3-phosphate dehydrogenase (NAD(P)+): GbCGDNIH3_2427.
  sn-Glycerol 3-phosphate <=> 1-Acyl-sn-glycerol 3-phosphate. Acyl phosphate + sn-Glycerol 3-phosphate <=> 1-Acyl-sn-glycerol 3-phosphate + Orthophosphate (R12241, EC 2.3.1.275). Catalysed by acyl phosphate:glycerol-3-phosphate acyltransferase: GbCGDNIH3_0806.
  3-(Methylthio)propanoate <=> 1,2-Dihydroxy-5-(methylthio)pent-1-en-3-one. 1,2-Dihydroxy-5-(methylthio)pent-1-en-3-one + Oxygen <=> 3-(Methylthio)propanoate + Formate + CO (R07363, EC 1.13.11.53). Catalysed by 1,2-dihydroxy-3-keto-5-methylthiopentene dioxygenase: GbCGDNIH3_2266.
  Phytic acid <=> Inositol 1,2,3,5,6-pentakisphosphate. Phytic acid + H2O <=> Inositol 1,2,3,5,6-pentakisphosphate + Orthophosphate (R03372, EC 3.1.3.26). Catalysed by 4-phytase / acid phosphatase: GbCGDNIH3_1410.
  Ethanolamine <=> Acetaldehyde. Ethanolamine <=> Acetaldehyde + Ammonia (R00749, EC 4.3.1.7). Catalysed by ethanolamine ammonia-lyase large subunit: GbCGDNIH3_1891; ethanolamine ammonia-lyase small subunit: GbCGDNIH3_1892.
  CDP-diacylglycerol <=> Phosphatidylglycerophosphate. CDP-diacylglycerol + sn-Glycerol 3-phosphate <=> CMP + Phosphatidylglycerophosphate (R01801, EC 2.7.8.5). Catalysed by CDP-diacylglycerol---glycerol-3-phosphate 3-phosphatidyltransferase: GbCGDNIH3_2083.
  Phosphatidylglycerophosphate <=> Phosphatidylglycerol. Phosphatidylglycerophosphate + H2O <=> Phosphatidylglycerol + Orthophosphate (R02029, EC 3.1.3.27). Catalysed by phosphatidylglycerophosphatase A: GbCGDNIH3_1193.
  CDP-diacylglycerol + Phosphatidylglycerol <=> Cardiolipin. Phosphatidylglycerol + CDP-diacylglycerol <=> Cardiolipin + CMP (R02030, EC 2.7.8.41). Catalysed by cardiolipin synthase (CMP-forming): GbCGDNIH3_2036.
  D-Glucose 6-phosphate <=> D-Glucose. ATP + D-Glucose <=> ADP + D-Glucose 6-phosphate (R00299, EC 2.7.1.2). Catalysed by glucokinase: GbCGDNIH3_0980.
  D-Glucose 6-phosphate <=> D-Fructose 6-phosphate (R00771, EC 5.3.1.9). Catalysed by transaldolase / glucose-6-phosphate isomerase: GbCGDNIH3_0855.
  D-Glucose 6-phosphate <=> 1D-myo-Inositol 3-phosphate (R07324, EC 5.5.1.4). Catalysed by myo-inositol-1-phosphate synthase: GbCGDNIH3_0236.
  D-Ornithine <=> 5-Amino-2-oxopentanoic acid. D-Ornithine + 2-Oxo acid <=> 5-Amino-2-oxopentanoic acid + D-Amino acid (R02459, EC 2.6.1.21). Catalysed by D-alanine transaminase: GbCGDNIH3_1121.
  Glutathione <=> Cys-Gly. Glutathione + H2O <=> Cys-Gly + L-Glutamate (R00494, EC 3.4.19.13). Catalysed by gamma-glutamyltranspeptidase / glutathione hydrolase: GbCGDNIH3_0379, GbCGDNIH3_0974, GbCGDNIH3_1117.
  Cys-Gly <=> Glycine + L-Cysteine. Cys-Gly + H2O <=> L-Cysteine + Glycine (R00899, EC 3.4.11.1, 3.4.11.2). Catalysed by leucyl aminopeptidase: GbCGDNIH3_0317, GbCGDNIH3_2202; aminopeptidase N: GbCGDNIH3_0675.
  Glutathione <=> (5-L-Glutamyl)-L-amino acid. Glutathione + L-Amino acid <=> Cys-Gly + (5-L-Glutamyl)-L-amino acid (R01262, EC 2.3.2.2). Catalysed by gamma-glutamyltranspeptidase / glutathione hydrolase: GbCGDNIH3_0379, GbCGDNIH3_0974, GbCGDNIH3_1117.
  Glutathione <=> R-S-Glutathione. RX + Glutathione <=> Halide + R-S-Glutathione (R03522, EC 2.5.1.18). Catalysed by glutathione S-transferase: GbCGDNIH3_0168, GbCGDNIH3_0705, GbCGDNIH3_1353.
  R-S-Glutathione <=> R-S-Cysteinylglycine. R-S-Glutathione + H2O <=> R-S-Cysteinylglycine + L-Glutamate (R03916, EC 2.3.2.2). Catalysed by gamma-glutamyltranspeptidase / glutathione hydrolase: GbCGDNIH3_0379, GbCGDNIH3_0974, GbCGDNIH3_1117.
  R-S-Cysteinylglycine <=> S-Substituted L-cysteine. R-S-Cysteinylglycine + H2O <=> S-Substituted L-cysteine + Glycine (R04951, EC 3.4.11.1, 3.4.11.2). Catalysed by leucyl aminopeptidase: GbCGDNIH3_0317, GbCGDNIH3_2202; aminopeptidase N: GbCGDNIH3_0675.
  Glutathione disulfide <=> Glutathione. 2 Glutathione + NADP+ <=> Glutathione disulfide + NADPH + H+ (R00115, EC 1.8.1.7). Catalysed by glutathione reductase (NADPH): GbCGDNIH3_1427.
  Glutathione disulfide <=> Glutathione. Hydrogen peroxide + 2 Glutathione <=> Glutathione disulfide + 2 H2O (R00274, EC 1.11.1.9). Catalysed by glutathione peroxidase: GbCGDNIH3_1033.
  Glutathione disulfide <=> Glutathione. 2 Glutathione + ROOH <=> Glutathione disulfide + H2O + ROH (R12578, EC 1.11.1.27). Catalysed by glutaredoxin/glutathione-dependent peroxiredoxin: GbCGDNIH3_1878.
  L-Fuculose 1-phosphate <=> Glycerone phosphate. L-Fuculose 1-phosphate <=> Glycerone phosphate + (S)-Lactaldehyde (R02262, EC 4.1.2.17). Catalysed by L-fuculose-phosphate aldolase: GbCGDNIH3_2157.
  Peptide <=> L-Proline. Peptide + H2O <=> L-Proline + Peptide (R00135, EC 3.4.11.5). Catalysed by proline iminopeptidase: GbCGDNIH3_0167.
  4-Hydroxy-2-oxoglutarate <=> Glyoxylate. 4-Hydroxy-2-oxoglutarate <=> Pyruvate + Glyoxylate (R00470, EC 4.1.3.42). Catalysed by 2-dehydro-3-deoxyphosphogluconate aldolase / (4S)-4-hydroxy-2-oxoglutarate aldolase: GbCGDNIH3_2044.
  L-Asparagine <=> L-Aspartate. L-Asparagine + H2O <=> L-Aspartate + Ammonia (R00485, EC 3.5.1.1). Catalysed by L-asparaginase: GbCGDNIH3_0414.
  Formamide <=> Ammonia. Formamide + H2O <=> Formate + Ammonia (R00524, EC 3.5.1.49). Catalysed by formamidase: GbCGDNIH3_1831.
  L-Asparagine <=> L-Aspartate. ATP + L-Aspartate + L-Glutamine + H2O <=> AMP + Diphosphate + L-Asparagine + L-Glutamate (R00578, EC 6.3.5.4). Catalysed by asparagine synthase (glutamine-hydrolysing): GbCGDNIH3_1983.
  ITP <=> IMP. ITP + H2O <=> IMP + Diphosphate (R00720, EC 3.6.1.66). Catalysed by XTP/dITP diphosphohydrolase: GbCGDNIH3_0026; nucleoside triphosphate diphosphatase: GbCGDNIH3_1126.
  ITP <=> IDP. ATP + IDP <=> ADP + ITP (R00722, EC 2.7.4.6). Catalysed by nucleoside-diphosphate kinase: GbCGDNIH3_2039.
  Ethanol <=> Acetaldehyde. Ethanol + NADP+ <=> Acetaldehyde + NADPH + H+ (R00746, EC 1.1.1.2). Catalysed by alcohol dehydrogenase (NADP+): GbCGDNIH3_2346.
  Dolichyl phosphate D-mannose <=> GDP-mannose + Dolichyl phosphate. GDP-mannose + Dolichyl phosphate <=> GDP + Dolichyl phosphate D-mannose (R01009, EC 2.4.1.83). Catalysed by dolichol-phosphate mannosyltransferase: GbCGDNIH3_1464.
  D-Ribose <=> D-Ribose 5-phosphate. ATP + D-Ribose <=> ADP + D-Ribose 5-phosphate (R01051, EC 2.7.1.15). Catalysed by ribokinase: GbCGDNIH3_1810.
  O-Acetyl-L-homoserine <=> L-Homocysteine. O-Acetyl-L-homoserine + Hydrogen sulfide <=> L-Homocysteine + Acetate (R01287, EC 2.5.1.49). Catalysed by O-acetylhomoserine (thiol)-lyase: GbCGDNIH3_0510.
  Acyl-[acyl-carrier protein] <=> trans-2,3-Dehydroacyl-[acyl-carrier protein]. Acyl-[acyl-carrier protein] + NADP+ <=> trans-2,3-Dehydroacyl-[acyl-carrier protein] + NADPH + H+ (R01404, EC 1.3.1.10). Catalysed by enoyl-[acyl-carrier protein] reductase I: GbCGDNIH3_0225.
  Cob(I)alamin <=> Cobamide coenzyme. ATP + Cob(I)alamin <=> Triphosphate + Cobamide coenzyme (R01492, EC 2.5.1.17). Catalysed by cob(I)alamin adenosyltransferase: GbCGDNIH3_0095; cob(I)alamin adenosyltransferase: GbCGDNIH3_0655.
  Pyridoxal <=> Pyridoxine. Pyridoxine + NADP+ <=> Pyridoxal + NADPH + H+ (R01708, EC 1.1.1.65). Catalysed by pyridoxine 4-dehydrogenase: GbCGDNIH3_0254.
  Pyridoxal <=> Pyridoxamine. Pyridoxamine + H2O + Oxygen <=> Pyridoxal + Ammonia + Hydrogen peroxide (R01710, EC 1.4.3.5). Catalysed by pyridoxamine 5'-phosphate oxidase: GbCGDNIH3_0226.
  Pyridoxal <=> Pyridoxine. Pyridoxine + Oxygen <=> Pyridoxal + Hydrogen peroxide (R01711, EC 1.4.3.5). Catalysed by pyridoxamine 5'-phosphate oxidase: GbCGDNIH3_0226.
  (R)-S-Lactoylglutathione <=> (R)-Lactate. (R)-S-Lactoylglutathione + H2O <=> Glutathione + (R)-Lactate (R01736, EC 3.1.2.6). Catalysed by hydroxyacylglutathione hydrolase: GbCGDNIH3_0453, GbCGDNIH3_0930.
  O-Acetyl-L-homoserine <=> L-Homoserine. Acetyl-CoA + L-Homoserine <=> CoA + O-Acetyl-L-homoserine (R01776, EC 2.3.1.31). Catalysed by homoserine O-acetyltransferase/O-succinyltransferase: GbCGDNIH3_0142.
  O-Acetyl-L-homoserine <=> L-Homocysteine. O-Acetyl-L-homoserine + Thiosulfate + Thioredoxin + H+ <=> L-Homocysteine + Sulfite + Thioredoxin disulfide + Acetate (R02026). Catalysed by O-acetylhomoserine (thiol)-lyase: GbCGDNIH3_0510.
  Nicotinamide D-ribonucleotide <=> NAD+. NAD+ + H2O <=> AMP + Nicotinamide D-ribonucleotide (R00103, EC 3.6.1.9). Catalysed by nucleoside triphosphate diphosphatase: GbCGDNIH3_1126.
  Nicotinamide D-ribonucleotide <=> NAD+. ATP + Nicotinamide D-ribonucleotide <=> Diphosphate + NAD+ (R00137, EC 2.7.7.18). Catalysed by nicotinate-nucleotide adenylyltransferase: GbCGDNIH3_1709.
  Nicotinamide D-ribonucleotide <=> Nicotinate D-ribonucleotide. Nicotinamide D-ribonucleotide + H2O <=> Nicotinate D-ribonucleotide + Ammonia (R02322, EC 3.5.1.42). Catalysed by nicotinamide-nucleotide amidase: GbCGDNIH3_1192.
  Deoxycytidine <=> Deoxyuridine. Deoxycytidine + H2O <=> Deoxyuridine + Ammonia (R02485, EC 3.5.4.5). Catalysed by cytidine deaminase: GbCGDNIH3_1383.
  (R)-S-Lactoylglutathione <=> Methylglyoxal. (R)-S-Lactoylglutathione <=> Glutathione + Methylglyoxal (R02530, EC 4.4.1.5). Catalysed by lactoylglutathione lyase: GbCGDNIH3_0946, GbCGDNIH3_1231.
  beta-D-Fructose 6-phosphate <=> alpha-D-Glucose 6-phosphate. alpha-D-Glucose 6-phosphate <=> beta-D-Fructose 6-phosphate (R02740, EC 5.3.1.9). Catalysed by transaldolase / glucose-6-phosphate isomerase: GbCGDNIH3_0855.
  2-Deoxy-D-ribose 5-phosphate <=> Deoxyribose. 2-Deoxy-D-ribose 5-phosphate + ADP <=> Deoxyribose + ATP (R02750, EC 2.7.1.15). Catalysed by ribokinase: GbCGDNIH3_1810.
  3-Oxoacyl-[acyl-carrier protein] <=> (3R)-3-Hydroxyacyl-[acyl-carrier protein]. (3R)-3-Hydroxyacyl-[acyl-carrier protein] + NADP+ <=> 3-Oxoacyl-[acyl-carrier protein] + NADPH + H+ (R02767, EC 1.1.1.100). Catalysed by 3-oxoacyl-[acyl-carrier protein] reductase: GbCGDNIH3_0057, GbCGDNIH3_2211.
  (3R)-3-Hydroxyacyl-[acyl-carrier protein] <=> trans-2,3-Dehydroacyl-[acyl-carrier protein]. (3R)-3-Hydroxyacyl-[acyl-carrier protein] <=> trans-2,3-Dehydroacyl-[acyl-carrier protein] + H2O (R10208, EC 4.2.1.59). Catalysed by 3-hydroxyacyl-[acyl-carrier-protein] dehydratase: GbCGDNIH3_0943.
  UDP-N-acetylmuramoyl-L-alanine <=> UDP-N-acetylmuramoyl-L-alanyl-D-glutamate. ATP + UDP-N-acetylmuramoyl-L-alanine + D-Glutamate <=> ADP + Orthophosphate + UDP-N-acetylmuramoyl-L-alanyl-D-glutamate (R02783, EC 6.3.2.9). Catalysed by UDP-N-acetylmuramoylalanine--D-glutamate ligase: GbCGDNIH3_0431.
  UDP-N-acetylmuramoyl-L-alanyl-gamma-D-glutamyl-L-lysine <=> UDPMurNAc(oyl-L-Ala-D-gamma-Glu-L-Lys-D-Ala-D-Ala). ATP + UDP-N-acetylmuramoyl-L-alanyl-gamma-D-glutamyl-L-lysine + D-Alanyl-D-alanine <=> ADP + Orthophosphate + UDPMurNAc(oyl-L-Ala-D-gamma-Glu-L-Lys-D-Ala-D-Ala) (R04573, EC 6.3.2.10). Catalysed by UDP-N-acetylmuramoyl-tripeptide--D-alanyl-D-alanine ligase: GbCGDNIH3_0433.
  UDPMurNAc(oyl-L-Ala-D-gamma-Glu-L-Lys-D-Ala-D-Ala) <=> MurAc(oyl-L-Ala-D-gamma-Glu-L-Lys-D-Ala-D-Ala)-diphospho-undecaprenol. UDPMurNAc(oyl-L-Ala-D-gamma-Glu-L-Lys-D-Ala-D-Ala) + di-trans,poly-cis-Undecaprenyl phosphate <=> UMP + MurAc(oyl-L-Ala-D-gamma-Glu-L-Lys-D-Ala-D-Ala)-diphospho-undecaprenol (R05629, EC 2.7.8.13). Catalysed by phospho-N-acetylmuramoyl-pentapeptide-transferase: GbCGDNIH3_0432.
  MurAc(oyl-L-Ala-D-gamma-Glu-L-Lys-D-Ala-D-Ala)-diphospho-undecaprenol <=> Undecaprenyl-diphospho-N-acetylmuramoyl-(N-acetylglucosamine)-L-alanyl-gamma-D-glutamyl-L-lysyl-D-alanyl-D-alanine. MurAc(oyl-L-Ala-D-gamma-Glu-L-Lys-D-Ala-D-Ala)-diphospho-undecaprenol + UDP-N-acetyl-alpha-D-glucosamine <=> Undecaprenyl-diphospho-N-acetylmuramoyl-(N-acetylglucosamine)-L-alanyl-gamma-D-glutamyl-L-lysyl-D-alanyl-D-alanine + UDP (R05662, EC 2.4.1.227). Catalysed by UDP-N-acetylglucosamine--N-acetylmuramyl-(pentapeptide) pyrophosphoryl-undecaprenol N-acetylglucosamine transferase: GbCGDNIH3_0429.
  XTP <=> Xanthosine 5'-phosphate. XTP + H2O <=> Xanthosine 5'-phosphate + Diphosphate (R02720, EC 3.6.1.66). Catalysed by XTP/dITP diphosphohydrolase: GbCGDNIH3_0026.
  Pantetheine <=> Pantetheine 4'-phosphate. ATP + Pantetheine <=> ADP + Pantetheine 4'-phosphate (R02971, EC 2.7.1.33). Catalysed by type III pantothenate kinase: GbCGDNIH3_1287.
  UDP-N-acetylmuramoyl-L-alanine <=> UDP-N-acetylmuramate. ATP + UDP-N-acetylmuramate + L-Alanine <=> ADP + Orthophosphate + UDP-N-acetylmuramoyl-L-alanine (R03193, EC 6.3.2.8). Catalysed by UDP-N-acetylmuramate--alanine ligase: GbCGDNIH3_0428.
  2-Carboxy-2,5-dihydro-5-oxofuran-2-acetate <=> 2-Oxo-2,3-dihydrofuran-5-acetate. 2-Carboxy-2,5-dihydro-5-oxofuran-2-acetate <=> 2-Oxo-2,3-dihydrofuran-5-acetate + CO2 (R03470, EC 4.1.1.44). Catalysed by 4-carboxymuconolactone decarboxylase: GbCGDNIH3_0956; 3-oxoadipate enol-lactonase / 4-carboxymuconolactone decarboxylase: GbCGDNIH3_0525.
  2',3'-Cyclic AMP <=> 3'-AMP. 2',3'-Cyclic AMP + H2O <=> 3'-AMP (R03537, EC 3.1.4.16). Catalysed by 2',3'-cyclic-nucleotide 2'-phosphodiesterase: GbCGDNIH3_1096.
  2',3'-Cyclic UMP <=> 3'-UMP. 2',3'-Cyclic UMP + H2O <=> 3'-UMP (R03538, EC 3.1.4.16). Catalysed by 2',3'-cyclic-nucleotide 2'-phosphodiesterase: GbCGDNIH3_1096.
  Carbamate <=> Carbamoyl phosphate. ATP + Carbamate <=> ADP + Carbamoyl phosphate (R01395, EC 6.3.5.5). Catalysed by carbamoyl-phosphate synthase large subunit: GbCGDNIH3_2288; carbamoyl-phosphate synthase small subunit: GbCGDNIH3_2286.
  L-Selenocysteine <=> L-Alanine + Hydrogen selenide. L-Selenocysteine + Reduced acceptor <=> Hydrogen selenide + L-Alanine + Acceptor (R03599, EC 4.4.1.16). Catalysed by cysteine desulfurase / selenocysteine lyase: GbCGDNIH3_1322.
  Phylloquinone <=> Phylloquinol. Phylloquinone + NADH + H+ <=> Phylloquinol + NAD+ (R03816, EC 1.6.5.2). Catalysed by NAD(P)H dehydrogenase (quinone): GbCGDNIH3_7190.
  Glutaminyl-tRNA <=> L-Glutamyl-tRNA(Gln). Glutaminyl-tRNA + L-Glutamate + Orthophosphate + ADP <=> L-Glutamyl-tRNA(Gln) + L-Glutamine + ATP + H2O (R03905, EC 6.3.5.7). Catalysed by aspartyl-tRNA(Asn)/glutamyl-tRNA(Gln) amidotransferase subunit A: GbCGDNIH3_0952; aspartyl-tRNA(Asn)/glutamyl-tRNA(Gln) amidotransferase subunit B: GbCGDNIH3_0953; aspartyl-tRNA(Asn)/glutamyl-tRNA(Gln) amidotransferase subunit C: GbCGDNIH3_0950.
  2',3'-Cyclic CMP <=> 3'-CMP. 2',3'-Cyclic CMP + H2O <=> 3'-CMP (R03929, EC 3.1.4.16). Catalysed by 2',3'-cyclic-nucleotide 2'-phosphodiesterase: GbCGDNIH3_1096.
  5-Hydroxykynurenamine <=> 5-Hydroxykynurenine. 5-Hydroxykynurenamine + CO2 <=> 5-Hydroxykynurenine (R04909, EC 4.1.1.28). Catalysed by aromatic-L-amino-acid/L-tryptophan decarboxylase: GbCGDNIH3_0718.
  L-Selenocystathionine <=> Selenohomocysteine. L-Selenocystathionine + H2O <=> Selenohomocysteine + Ammonia + Pyruvate (R04941, EC 4.4.1.13). Catalysed by cysteine-S-conjugate beta-lyase: GbCGDNIH3_0970.
  Selenohomocysteine <=> L-Selenomethionine. Selenohomocysteine + 5-Methyltetrahydropteroyltri-L-glutamate <=> L-Selenomethionine + Tetrahydropteroyltri-L-glutamate (R09365, EC 2.1.1.13, 2.1.1.14). Catalysed by 5-methyltetrahydrofolate--homocysteine methyltransferase: GbCGDNIH3_0151; 5-methyltetrahydropteroyltriglutamate--homocysteine methyltransferase: GbCGDNIH3_0783.
  L-Selenomethionine <=> Selenomethionyl-tRNA(Met). ATP + L-Selenomethionine + tRNA(Met) <=> AMP + Diphosphate + Selenomethionyl-tRNA(Met) (R04773, EC 6.1.1.10). Catalysed by methionyl-tRNA synthetase: GbCGDNIH3_1077.
  2',3'-Cyclic GMP <=> Guanosine 3'-phosphate. 2',3'-Cyclic GMP + H2O <=> Guanosine 3'-phosphate (R05135, EC 3.1.4.16). Catalysed by 2',3'-cyclic-nucleotide 2'-phosphodiesterase: GbCGDNIH3_1096.
  Chloroacetaldehyde <=> 2-Chloroethanol. 2-Chloroethanol + 2 Ferricytochrome cL <=> Chloroacetaldehyde + 2 Ferrocytochrome cL + 2 H+ (R09128, EC 1.1.2.7). Catalysed by methanol dehydrogenase (cytochrome c) subunit 1: GbCGDNIH3_0344; methanol dehydrogenase (cytochrome c) subunit 2: GbCGDNIH3_0347.
  cis-2-Chloro-4-carboxymethylenebut-2-en-1,4-olide <=> 2-Chloromaleylacetate. cis-2-Chloro-4-carboxymethylenebut-2-en-1,4-olide + H2O <=> 2-Chloromaleylacetate (R05511, EC 3.1.1.45). Catalysed by carboxymethylenebutenolidase: GbCGDNIH3_1367.
  Cobalt-precorrin 3 <=> Cobalt-precorrin 4. Cobalt-precorrin 3 + S-Adenosyl-L-methionine <=> Cobalt-precorrin 4 + S-Adenosyl-L-homocysteine (R05809, EC 2.1.1.131). Catalysed by precorrin-3B C17-methyltransferase / cobalt-factor III methyltransferase: GbCGDNIH3_0662.
  4-Fluoromuconolactone <=> 2-Maleylacetate. 4-Fluoromuconolactone + H2O <=> 2-Maleylacetate + Hydrofluoric acid (R08121, EC 3.1.1.45). Catalysed by carboxymethylenebutenolidase: GbCGDNIH3_1367.
  Ethanol <=> Acetaldehyde. Ethanol + 2 Ferricytochrome cL <=> Acetaldehyde + 2 Ferrocytochrome cL + 2 H+ (R09127, EC 1.1.2.7). Catalysed by methanol dehydrogenase (cytochrome c) subunit 1: GbCGDNIH3_0344; methanol dehydrogenase (cytochrome c) subunit 2: GbCGDNIH3_0347.
  1D-chiro-Inositol <=> 1-Keto-D-chiro-inositol. 1D-chiro-Inositol + NAD+ <=> 1-Keto-D-chiro-inositol + NADH + H+ (R09951, EC 1.1.1.369). Catalysed by myo-inositol 2-dehydrogenase / D-chiro-inositol 1-dehydrogenase: GbCGDNIH3_7119.
  L-Allothreonine <=> L-2-Amino-3-oxobutanoic acid. L-Allothreonine + NADP+ <=> L-2-Amino-3-oxobutanoic acid + NADPH + H+ (R10851, EC 1.1.1.381). Catalysed by 3-hydroxy acid dehydrogenase / malonic semialdehyde reductase: GbCGDNIH3_1742.
  (S)-2-Aminobutanoate <=> 2-Oxobutanoate. (S)-2-Aminobutanoate + 2-Oxoglutarate <=> 2-Oxobutanoate + L-Glutamate (R10991, EC 2.6.1.42). Catalysed by branched-chain amino acid aminotransferase: GbCGDNIH3_0739, GbCGDNIH3_0761.
  (S)-2-Aminobutanoate <=> gamma-L-Glutamyl-L-2-aminobutyrate. ATP + L-Glutamate + (S)-2-Aminobutanoate <=> ADP + Orthophosphate + gamma-L-Glutamyl-L-2-aminobutyrate (R10993, EC 6.3.2.2). Catalysed by glutamate---cysteine ligase: GbCGDNIH3_2187.
  gamma-L-Glutamyl-L-2-aminobutyrate <=> Ophthalmate. ATP + gamma-L-Glutamyl-L-2-aminobutyrate + Glycine <=> ADP + Orthophosphate + Ophthalmate (R10994, EC 6.3.2.3). Catalysed by glutathione synthase: GbCGDNIH3_0112.
  H. pylori KDO2-lipid IVA <=> Stearoyl-KDO2-lipid IVA. Octadecanoyl-[acyl-carrier protein] + H. pylori KDO2-lipid IVA <=> Stearoyl-KDO2-lipid IVA + Acyl-carrier protein (R12193, EC 2.3.1.-). Catalysed by Kdo2-lipid IVA lauroyltransferase/acyltransferase: GbCGDNIH3_2243.
  Acyl-[acyl-carrier protein] <=> Acyl phosphate. Acyl-[acyl-carrier protein] + Orthophosphate <=> Acyl phosphate + Acyl-carrier protein (R12240, EC 2.3.1.274). Catalysed by phosphate acyltransferase: GbCGDNIH3_1013.
  Acyl-[acyl-carrier protein] + Malonyl-[acyl-carrier protein] <=> 3-Oxoacyl-[acyl-carrier protein] + CO2 + Acyl-carrier protein (R02768, EC 2.3.1.179, 2.3.1.41). Catalysed by 3-oxoacyl-[acyl-carrier-protein] synthase I: GbCGDNIH3_0031; 3-oxoacyl-[acyl-carrier-protein] synthase II: GbCGDNIH3_2208.

## Other genes on the map
  GbCGDNIH3_1867: ATP synthase A chain [K02108]
  GbCGDNIH3_1869: ATP synthase B' chain [K02109]
  GbCGDNIH3_1870: ATP synthase B chain [K02109]
  GbCGDNIH3_2058: ATP synthase alpha chain [K02111; EC 7.1.2.2, 7.2.2.1]
  GbCGDNIH3_2056: ATP synthase beta chain [K02112; EC 7.1.2.2, 7.2.2.1]
  GbCGDNIH3_2059: ATP synthase delta chain [K02113]
  GbCGDNIH3_2055: ATP synthase epsilon chain [K02114]
  GbCGDNIH3_2057: ATP synthase gamma chain [K02115]
  GbCGDNIH3_1868: ATP synthase C chain [K02128]
  GbCGDNIH3_0712: Cytochrome c oxidase assembly protein ctaG [K02258]
  GbCGDNIH3_2258: Ubiquinol oxidase subunit B [K02274; EC 7.1.1.9]
  GbCGDNIH3_2259: Cytochrome c oxidase polypeptide II [K02275; EC 7.1.1.9]
  GbCGDNIH3_2250: Cytochrome c oxidase polypeptide III [K02276; EC 7.1.1.9]
  GbCGDNIH3_1274: Cytochrome c oxidase polypeptide III [K02299]
  GbCGDNIH3_1273: Cytochrome O ubiquinol oxidase protein cyoD [K02300]
  GbCGDNIH3_5016: Penicillin-binding protein [K03587; EC 3.4.16.4]
  GbCGDNIH3_1652: NADH dehydrogenase [K03885; EC 1.6.5.9]
  GbCGDNIH3_0281: Multimodular transpeptidase-transglycosylase PBP 1A [K05366; EC 2.4.99.28, 3.4.16.4]
  GbCGDNIH3_0369: Multimodular transpeptidase-transglycosylase PBP 1A [K05366; EC 2.4.99.28, 3.4.16.4]
  GbCGDNIH3_2355: Multimodular transpeptidase-transglycosylase [K05367; EC 2.4.99.28]
  GbCGDNIH3_1467: Cell elongation specific D,D-transpeptidase [K05515; EC 3.4.16.4]
  GbCGDNIH3_1072: D-alanyl-D-alanine serine-type carboxypeptidase [K07258; EC 3.4.16.4]
  GbCGDNIH3_1651: D-alanyl-D-alanine serine-type carboxypeptidase [K07258; EC 3.4.16.4]
  GbCGDNIH3_1910: Cytochrome c [K08738]
  GbCGDNIH3_1992: Cytochrome c [K08738]
  GbCGDNIH3_0345: MoxJ protein precursor [K16254]
  GbCGDNIH3_0346: Cytochrome c-L precursor [K16255]
  GbCGDNIH3_0350: putative secreted protein [K16256]
  GbCGDNIH3_0351: Hypothetical protein [K16257]
  GbCGDNIH3_0352: Hypothetical protein [K16258]
  GbCGDNIH3_0353: Hypothetical protein [K16259]
  GbCGDNIH3_0241: NADH-ubiquinone oxidoreductase 39-40 kDa subunit -like protein [K28561; EC 1.-.-.-]

Name of this pathway: Metabolic pathways - Granulibacter bethesdensis NIH3.1
KEGG pathway gbc01100

## Modules complete in this genome
  Valine/isoleucine biosynthesis, pyruvate => valine / 2-oxobutanoate => isoleucine (M00019)
  Cysteine biosynthesis, serine => cysteine (M00021)
  Shikimate pathway, phosphoenolpyruvate + erythrose-4P => chorismate (M00022)
  Tryptophan biosynthesis, chorismate => tryptophan (M00023)
  Histidine biosynthesis, PRPP => histidine (M00026)
  Ornithine biosynthesis, glutamate => ornithine (M00028)
  Formaldehyde assimilation, serine pathway (M00346)
  De novo purine biosynthesis, PRPP + glutamine => IMP (M00048)
  Adenine ribonucleotide biosynthesis, IMP => ADP,ATP (M00049)
  Guanine ribonucleotide biosynthesis, IMP => GDP,GTP (M00050)
  Pyrimidine ribonucleotide biosynthesis, UMP => UDP/UTP,CDP/CTP (M00052)
  Polyamine biosynthesis, arginine => ornithine => putrescine (M00134)
  Deoxyribonucleotide biosynthesis, ADP/GDP/CDP/UDP => dATP/dGTP/dCTP/dUTP (M00053)
  C1-unit interconversion, prokaryotes (M00140)
  NADH:quinone oxidoreductase, prokaryotes (M00144)
  Succinate dehydrogenase, prokaryotes (M00149)
  Citrate cycle, first carbon oxidation, oxaloacetate => 2-oxoglutarate (M00010)
  Citrate cycle, second carbon oxidation, 2-oxoglutarate => oxaloacetate (M00011)
  Glyoxylate cycle (M00012)
  Glycolysis, core module involving three-carbon compounds (M00002)
  Pentose phosphate pathway (Pentose phosphate cycle) (M00004)
  PRPP biosynthesis, ribose-5P => PRPP (M00005)
  Pentose phosphate pathway, oxidative phase, glucose-6P => ribulose-5P (M00006)
  NAD biosynthesis, aspartate => quinolinate => NAD (M00115)
  Glutathione biosynthesis, glutamate => glutathione (M00118)
  Pentose phosphate pathway, non-oxidative phase, fructose-6P => ribose-5P (M00007)
  Entner-Doudoroff pathway, glucose-6P => glyceraldehyde-3P + pyruvate (M00008)
  Citrate cycle (TCA cycle, Krebs cycle) (M00009)
  Proline biosynthesis, glutamate => proline (M00015)
  Lysine biosynthesis, succinyl-DAP pathway, aspartate => lysine (M00016)
  Threonine biosynthesis, aspartate => homoserine => threonine (M00018)
  Coenzyme A biosynthesis, pantothenate => CoA (M00120)
  Biotin biosynthesis, pimeloyl-ACP/CoA => biotin (M00123)
  Assimilatory sulfate reduction, sulfate => H2S (M00176)
  Cytochrome c oxidase, prokaryotes (M00155)
  Betaine biosynthesis, choline => betaine (M00555)
  Cytochrome o ubiquinol oxidase (M00417)
  Assimilatory nitrate reduction, nitrate => ammonia (M00531)
  Trehalose biosynthesis, D-glucose-1P => trehalose (M00565)
  Isoleucine biosynthesis, threonine => 2-oxobutanoate => isoleucine (M00570)
  Leucine biosynthesis, 2-oxoisovalerate => 2-oxoisocaproate (M00432)
  Fatty acid biosynthesis, initiation (M00082)
  Fatty acid biosynthesis, elongation (M00083)
  CAM (Crassulacean acid metabolism), dark (M00168)
  Pyruvate oxidation, pyruvate => acetyl-CoA (M00307)
  Phosphatidylcholine (PC) biosynthesis, PE => PC (M00091)
  Phosphatidylethanolamine (PE) biosynthesis, PA => PS => PE (M00093)
  Arginine biosynthesis, ornithine => arginine (M00844)
  dTDP-L-Rha biosynthesis, Glc-1P => dTDP-L-Rha (M00793)
  Glycogen biosynthesis, glucose-1P => glycogen/starch (M00854)
  Lipoic acid biosynthesis, plants and bacteria, octanoyl-ACP => dihydrolipoyl-E2/H (M00881)
  Molybdenum cofactor biosynthesis, GTP => molybdenum cofactor (M00880)
  Pyrimidine deoxyribonucleotide biosynthesis, UDP => dTTP (M00938)
  Betaine degradation, bacteria, betaine => pyruvate (M00975)
  Proline degradation, proline => glutamate (M00970)
  UDP-GlcNAc biosynthesis, prokaryotes, Fru-6P => UDP-GlcNAc (M00909)
  Thiamine salvage pathway, HMP/HET => TMP (M00899)
  UDP-MurNAc biosynthesis, Fru-6P => UDP-MurNAc (M00995)
  UDP-GlcA/GalA biosynthesis, UDP-Glc => UDP-GlcA => UDP-GalA (M00999)
  Ornithine-ammonia cycle (M00978)
  GDP-Man biosynthesis, Fru-6P => GDP-Man (M01000)
  GDP-D-Rha biosynthesis, GDP-Man => GDP-D-Rha (M01018)

## Related pathways
  Glycolysis / Gluconeogenesis; Citrate cycle (TCA cycle); Pentose phosphate pathway; Pentose and glucuronate interconversions; Fructose and mannose metabolism; Galactose metabolism; Ascorbate and aldarate metabolism; Fatty acid biosynthesis; Fatty acid degradation; Mycolic acid biosynthesis; Ubiquinone and other terpenoid-quinone biosynthesis; Oxidative phosphorylation; Arginine biosynthesis; Purine metabolism; Pyrimidine metabolism; Alanine, aspartate and glutamate metabolism; Glycine, serine and threonine metabolism; Monobactam biosynthesis; Cysteine and methionine metabolism; Valine, leucine and isoleucine degradation; Valine, leucine and isoleucine biosynthesis; Lysine biosynthesis; Lysine degradation; Arginine and proline metabolism; Carbapenem biosynthesis; Histidine metabolism; Tyrosine metabolism; Phenylalanine metabolism; Chlorocyclohexane and chlorobenzene degradation; Benzoate degradation; Fluorobenzoate degradation; Tryptophan metabolism; Phenylalanine, tyrosine and tryptophan biosynthesis; Novobiocin biosynthesis; beta-Alanine metabolism; Phosphonate and phosphinate metabolism; Selenocompound metabolism; Cyanoamino acid metabolism; D-Amino acid metabolism; Glutathione metabolism; Starch and sucrose metabolism; Amino sugar and nucleotide sugar metabolism; Streptomycin biosynthesis; Polyketide sugar unit biosynthesis; Acarbose and validamycin biosynthesis; Lipopolysaccharide biosynthesis; Biosynthesis of various nucleotide sugars; Exopolysaccharide biosynthesis; Peptidoglycan biosynthesis; Teichoic acid biosynthesis; Glycerolipid metabolism; Inositol phosphate metabolism; Glycerophospholipid metabolism; Pyruvate metabolism; Toluene degradation; Aminobenzoate degradation; Glyoxylate and dicarboxylate metabolism; Nitrotoluene degradation; Propanoate metabolism; Styrene degradation; Butanoate metabolism; C5-Branched dibasic acid metabolism; One carbon pool by folate; Methane metabolism; Carbon fixation by Calvin cycle; Other carbon fixation pathways; Thiamine metabolism; Riboflavin metabolism; Vitamin B6 metabolism; Nicotinate and nicotinamide metabolism; Pantothenate and CoA biosynthesis; Biotin metabolism; Lipoic acid metabolism; Folate biosynthesis; Atrazine degradation; Porphyrin metabolism; Terpenoid backbone biosynthesis; Limonene degradation; Carotenoid biosynthesis; Sesquiterpenoid and triterpenoid biosynthesis; Nitrogen metabolism; Sulfur metabolism; Caprolactam degradation; Biosynthesis of various other secondary metabolites; Biosynthesis of various plant secondary metabolites; Biosynthesis of unsaturated fatty acids
